Novobiocin biosynthesis - Taylorella asinigenitalis 14/45
KEGG pathway tat00401
Organism: Taylorella asinigenitalis 14/45 (Prokaryotes > Bacteria > Betaproteobacteria > Taylorella)
Projected from a reference pathway through KEGG orthologs, so not all of it need apply to this organism.
Class: Metabolism > Biosynthesis of other secondary metabolites

[Reactions]
  L-Tyrosine <=> 3-(4-Hydroxyphenyl)pyruvate. L-Tyrosine + 2-Oxoglutarate <=> 3-(4-Hydroxyphenyl)pyruvate + L-Glutamate (R00734, EC 2.6.1.57). Catalysed by aromatic-amino-acid transaminase: tyrB (KUM_0043).
  Prephenate => 3-(4-Hydroxyphenyl)pyruvate. Prephenate + NAD+ <=> 3-(4-Hydroxyphenyl)pyruvate + CO2 + NADH + H+ (R01728, EC 1.3.1.12). Catalysed by prephenate dehydrogenase: tyrA (KUM_0416).
